Fatty acid activation (cytosolic) in Homo sapiens
Subsystem of Generic genome-scale metabolic model of Homo sapiens (QuantitativeBiology/ai-hackathon-humangem), a genome-scale metabolic model of Homo sapiens. It holds 67 reactions and 14 genes.

1. Butanoate:CoA ligase (AMP-forming), EC 6.2.1.2
   ATP + butyrate + CoA -> AMP + butyryl-CoA + PPi  (cytosol)
   Genes: ACSM3 or ACSM2B or ACSM1 or ACSM5 or ACSM2A or ACSM4
   Rhea 46172; KEGG R01176; MetaNetX MNXR147173

2. medium-chain acyl-CoA ligase (valeric acid), EC 6.2.1.2
   ATP + CoA + valeric acid -> AMP + pentanoyl-CoA + PPi  (cytosol)
   Genes: ACSM3 or ACSM2B or ACSM1 or ACSM5 or ACSM2A or ACSM4
   Rhea 46168; MetaNetX MNXR189494

3. medium-chain acyl-CoA ligase (hexanoic acid), EC 6.2.1.2
   ATP + CoA + hexanoic acid -> AMP + hexanoyl-CoA + PPi  (cytosol)
   Genes: ACSM3 or ACSM2B or ACSM1 or ACSM5 or ACSM2A or ACSM4
   Rhea 43740; MetaNetX MNXR189291

4. medium-chain acyl-CoA ligase (heptylic acid), EC 6.2.1.2
   ATP + CoA + heptylic acid -> AMP + heptanoyl-CoA + PPi  (cytosol)
   Genes: ACSM3 or ACSM2B or ACSM1 or ACSM5 or ACSM2A or ACSM4
   Rhea 44088; MetaNetX MNXR189488

5. medium-chain acyl-CoA ligase (octanoic acid), EC 6.2.1.2
   ATP + CoA + octanoic acid -> AMP + octanoyl-CoA + PPi  (cytosol)
   Genes: ACSM3 or ACSM2B or ACSM1 or ACSM5 or ACSM2A or ACSM4
   Rhea 33631; MetaNetX MNXR191037

6. medium-chain acyl-CoA ligase (nonanoic acid), EC 6.2.1.2
   ATP + CoA + nonanoic acid -> AMP + nonanoyl-CoA + PPi  (cytosol)
   Genes: ACSM3 or ACSM2B or ACSM1 or ACSM5 or ACSM2A or ACSM4
   Rhea 54952; MetaNetX MNXR131750

7. medium-chain acyl-CoA ligase (decanoic acid), EC 6.2.1.2
   ATP + CoA + decanoic acid -> AMP + decanoyl-CoA + PPi  (cytosol)
   Genes: ACSM3 or ACSM2B or ACSM1 or ACSM5 or ACSM2A or ACSM4
   Rhea 33627; MetaNetX MNXR190996

8. medium-chain acyl-CoA ligase (undecylic acid), EC 6.2.1.2
   ATP + CoA + undecylic acid -> AMP + PPi + undecanoyl-CoA  (cytosol)
   Genes: ACSM3 or ACSM2B or ACSM1 or ACSM5 or ACSM2A or ACSM4
   Rhea 44080; MetaNetX MNXR158252

9. long-chain-fatty-acid-CoA ligase (lauric acid), EC 6.2.1.3
   ATP + CoA + lauric acid -> AMP + lauroyl-CoA + PPi  (cytosol)
   Genes: ACSL4 or ACSBG1 or ACSL3 or ACSBG2 or SLC27A2 or ACSL1 or ACSL6 or ACSL5
   Rhea 33623; MetaNetX MNXR191000

10. long-chain-fatty-acid-CoA ligase (tridecylic acid), EC 6.2.1.3
   ATP + CoA + tridecylic acid -> AMP + PPi + tridecanoyl-CoA  (cytosol)
   Genes: ACSL4 or ACSBG1 or ACSL3 or ACSBG2 or SLC27A2 or ACSL1 or ACSL6 or ACSL5
   MetaNetX MNXR158254

11. long-chain-fatty-acid-CoA ligase (myristic acid), EC 6.2.1.3
   ATP + CoA + myristic acid -> AMP + myristoyl-CoA + PPi  (cytosol)
   Genes: ACSL4 or ACSBG1 or ACSL3 or ACSBG2 or SLC27A2 or ACSL1 or ACSL6 or ACSL5
   Rhea 33619; MetaNetX MNXR191004

12. long-chain-fatty-acid-CoA ligase ((9E)-tetradecenoic acid), EC 6.2.1.3
   (9E)-tetradecenoic acid + ATP + CoA -> (9E)-tetradecenoyl-CoA + AMP + PPi  (cytosol)
   Genes: ACSL4 or ACSBG1 or ACSL3 or ACSBG2 or SLC27A2 or ACSL1 or ACSL6 or ACSL5

13. long-chain-fatty-acid-CoA ligase ((7Z)-tetradecenoic acid), EC 6.2.1.3
   (7Z)-tetradecenoic acid + ATP + CoA -> (7Z)-tetradecenoyl-CoA + AMP + PPi  (cytosol)
   Genes: ACSL4 or ACSBG1 or ACSL3 or ACSBG2 or SLC27A2 or ACSL1 or ACSL6 or ACSL5

14. long-chain-fatty-acid-CoA ligase (physeteric acid), EC 6.2.1.3
   ATP + CoA + physeteric acid -> 5-tetradecenoyl-CoA + AMP + PPi  (cytosol)
   Genes: ACSL4 or ACSBG1 or ACSL3 or ACSBG2 or SLC27A2 or ACSL1 or ACSL6 or ACSL5
   MetaNetX MNXR158262

15. long-chain-fatty-acid-CoA ligase (pentadecylic acid), EC 6.2.1.3
   ATP + CoA + pentadecylic acid -> AMP + pentadecanoyl-CoA + PPi  (cytosol)
   Genes: ACSL4 or ACSBG1 or ACSL3 or ACSBG2 or SLC27A2 or ACSL1 or ACSL6 or ACSL5
   MetaNetX MNXR168455

16. Palmitate:CoA ligase (AMP-forming), EC 6.2.1.3
   ATP + CoA + palmitate -> AMP + palmitoyl-CoA + PPi  (cytosol)
   Genes: ACSL4 or ACSBG1 or ACSL3 or ACSBG2 or SLC27A2 or ACSL1 or ACSL6 or ACSL5
   Evidence: PMID 8584017, 10548543, 17379924, 17681178, 10548543
   Rhea 30751; KEGG R01280; MetaNetX MNXR191008

17. long-chain-fatty-acid-CoA ligase (palmitolate), EC 6.2.1.3
   ATP + CoA + palmitolate -> AMP + palmitoleoyl-CoA + PPi  (cytosol)
   Genes: ACSL4 or ACSBG1 or ACSL3 or ACSBG2 or SLC27A2 or ACSL1 or ACSL6 or ACSL5
   Evidence: PMID 8584017, 9784915, 10479480
   Rhea 33647; MetaNetX MNXR191014

18. long-chain-fatty-acid-CoA ligase (7-palmitoleic acid), EC 6.2.1.3
   7-palmitoleic acid + ATP + CoA -> 7-hexadecenoyl-CoA + AMP + PPi  (cytosol)
   Genes: ACSL4 or ACSBG1 or ACSL3 or ACSBG2 or SLC27A2 or ACSL1 or ACSL6 or ACSL5

19. long-chain-fatty-acid-CoA ligase (margaric acid), EC 6.2.1.3
   ATP + CoA + margaric acid -> AMP + heptadecanoyl-CoA + PPi  (cytosol)
   Genes: ACSL4 or ACSBG1 or ACSL3 or ACSBG2 or SLC27A2 or ACSL1 or ACSL6 or ACSL5
   Rhea 44084; MetaNetX MNXR191016

20. long-chain-fatty-acid-CoA ligase ((10Z)-heptadecenoic acid), EC 6.2.1.3
   (10Z)-heptadecenoic acid + ATP + CoA -> (10Z)-heptadecenoyl-CoA + AMP + PPi  (cytosol)
   Genes: ACSL4 or ACSBG1 or ACSL3 or ACSBG2 or SLC27A2 or ACSL1 or ACSL6 or ACSL5

21. long-chain-fatty-acid-CoA ligase (9-heptadecylenic acid), EC 6.2.1.3
   9-heptadecylenic acid + ATP + CoA -> 9-heptadecenoyl-CoA + AMP + PPi  (cytosol)
   Genes: ACSL4 or ACSBG1 or ACSL3 or ACSBG2 or SLC27A2 or ACSL1 or ACSL6 or ACSL5

22. long-chain-fatty-acid-CoA ligase (stearate), EC 6.2.1.3
   ATP + CoA + stearate -> AMP + PPi + stearoyl-CoA  (cytosol)
   Genes: ACSL4 or ACSBG1 or ACSL3 or SLC27A2 or ACSL1 or ACSL6 or ACSL5
   Evidence: PMID 8584017
   Rhea 33615; MetaNetX MNXR137208

23. long-chain-fatty-acid-CoA ligase ((13Z)-octadecenoic acid), EC 6.2.1.3
   (13Z)-octadecenoic acid + ATP + CoA -> (13Z)-octadecenoyl-CoA + AMP + PPi  (cytosol)
   Genes: ACSL4 or ACSBG1 or ACSL3 or ACSBG2 or SLC27A2 or ACSL1 or ACSL6 or ACSL5

24. long-chain-fatty-acid-CoA ligase (cis-vaccenic acid), EC 6.2.1.3
   ATP + cis-vaccenic acid + CoA -> AMP + cis-vaccenoyl-CoA + PPi  (cytosol)
   Genes: ACSL4 or ACSBG1 or ACSL3 or ACSBG2 or SLC27A2 or ACSL1 or ACSL6 or ACSL5

25. long-chain-fatty-acid-CoA ligase (oleate), EC 6.2.1.3
   ATP + CoA + oleate -> AMP + oleoyl-CoA + PPi  (cytosol)
   Genes: ACSL4 or ACSBG1 or ACSL3 or ACSBG2 or SLC27A2 or ACSL1 or ACSL6 or ACSL5
   Evidence: PMID 8584017
   Rhea 33607; MetaNetX MNXR151340

26. long-chain-fatty-acid-CoA ligase (elaidate), EC 6.2.1.3
   ATP + CoA + elaidate -> (9E)-octadecenoyl-CoA + AMP + PPi  (cytosol)
   Genes: ACSL4 or ACSBG1 or ACSL3 or ACSBG2 or SLC27A2 or ACSL1 or ACSL6 or ACSL5

27. long-chain-fatty-acid-CoA ligase ((7Z)-octadecenoic acid), EC 6.2.1.3
   (7Z)-octadecenoic acid + ATP + CoA -> (13Z)-octadecenoyl-CoA + AMP + PPi  (cytosol)
   Genes: ACSL4 or ACSBG1 or ACSL3 or ACSBG2 or SLC27A2 or ACSL1 or ACSL6 or ACSL5

28. long-chain-fatty-acid-CoA ligase ((6Z,9Z)-octadecadienoic acid), EC 6.2.1.3
   (6Z,9Z)-octadecadienoic acid + ATP + CoA -> (6Z,9Z)-octadecadienoyl-CoA + AMP + PPi  (cytosol)
   Genes: ACSL4 or ACSBG1 or ACSL3 or ACSBG2 or SLC27A2 or ACSL1 or ACSL6 or ACSL5

29. long-chain-fatty-acid-CoA ligase (nonadecylic acid), EC 6.2.1.3
   ATP + CoA + nonadecylic acid -> AMP + nonadecanoyl-CoA + PPi  (cytosol)
   Genes: ACSL4 or ACSBG1 or ACSL3 or ACSBG2 or SLC27A2 or ACSL1 or ACSL6 or ACSL5
   Rhea 44092; MetaNetX MNXR190368

30. long-chain-fatty-acid-CoA ligase (eicosanoate), EC 6.2.1.3
   ATP + CoA + eicosanoate -> AMP + eicosanoyl-CoA + PPi  (cytosol)
   Genes: ACSL4 or ACSBG1 or ACSL3 or ACSBG2 or SLC27A2 or ACSL1 or ACSL6 or ACSL5
   Rhea 46211, 46208; MetaNetX MNXR190233

31. long-chain-fatty-acid-CoA ligase ((13Z)-eicosenoic acid), EC 6.2.1.3
   (13Z)-eicosenoic acid + ATP + CoA -> (13Z)-eicosenoyl-CoA + AMP + PPi  (cytosol)
   Genes: ACSL4 or ACSBG1 or ACSL3 or ACSBG2 or SLC27A2 or ACSL1 or ACSL6 or ACSL5
   MetaNetX MNXR158293

32. long-chain-fatty-acid-CoA ligase (cis-gondoic acid), EC 6.2.1.3
   ATP + cis-gondoic acid + CoA -> (11Z)-eicosenoyl-CoA + AMP + PPi  (cytosol)
   Genes: ACSL4 or ACSBG1 or ACSL3 or ACSBG2 or SLC27A2 or ACSL1 or ACSL6 or ACSL5
   MetaNetX MNXR158296

33. long-chain-fatty-acid-CoA ligase (9-eicosenoic acid), EC 6.2.1.3
   9-eicosenoic acid + ATP + CoA -> 9-eicosenoyl-CoA + AMP + PPi  (cytosol)
   Genes: ACSL4 or ACSBG1 or ACSL3 or ACSBG2 or SLC27A2 or ACSL1 or ACSL6 or ACSL5

34. long-chain-fatty-acid-CoA ligase (8,11-eicosadienoic acid), EC 6.2.1.3
   8,11-eicosadienoic acid + ATP + CoA -> (8Z,11Z)-eicosadienoyl-CoA + AMP + PPi  (cytosol)
   Genes: ACSL4 or ACSBG1 or ACSL3 or ACSBG2 or SLC27A2 or ACSL1 or ACSL6 or ACSL5

35. long-chain-fatty-acid-CoA ligase (mead acid), EC 6.2.1.3
   ATP + CoA + mead acid -> (5Z,8Z,11Z)-eicosatrienoyl-CoA + AMP + PPi  (cytosol)
   Genes: ACSL4 or ACSBG1 or ACSL3 or ACSBG2 or SLC27A2 or ACSL1 or ACSL6 or ACSL5

36. long-chain-fatty-acid-CoA ligase (heneicosanoic acid), EC 6.2.1.3
   ATP + CoA + heneicosanoic acid -> AMP + heneicosanoyl-CoA + PPi  (cytosol)
   Genes: ACSL4 or ACSBG1 or ACSL3 or ACSBG2 or SLC27A2 or ACSL1 or ACSL6 or ACSL5
   MetaNetX MNXR158306

37. long-chain-fatty-acid-CoA ligase (behenic acid), EC 6.2.1.3
   ATP + behenic acid + CoA -> AMP + docosanoyl-CoA + PPi  (cytosol)
   Genes: ACSL4 or ACSBG1 or ACSL3 or ACSBG2 or SLC27A2 or ACSL1 or ACSL6 or ACSL5
   Rhea 33635; MetaNetX MNXR166897

38. long-chain-fatty-acid-CoA ligase (cis-erucic acid), EC 6.2.1.3
   ATP + cis-erucic acid + CoA -> (13Z)-docosenoyl-CoA + AMP + PPi  (cytosol)
   Genes: ACSL4 or ACSBG1 or ACSL3 or ACSBG2 or SLC27A2 or ACSL1 or ACSL6 or ACSL5
   MetaNetX MNXR155971

39. long-chain-fatty-acid-CoA ligase (cis-cetoleic acid), EC 6.2.1.3
   ATP + cis-cetoleic acid + CoA -> (11Z)-docosenoyl-CoA + AMP + PPi  (cytosol)
   Genes: ACSL4 or ACSBG1 or ACSL3 or ACSBG2 or SLC27A2 or ACSL1 or ACSL6 or ACSL5
   MetaNetX MNXR158312

40. long-chain-fatty-acid-CoA ligase (tricosanoic acid), EC 6.2.1.3
   ATP + CoA + tricosanoic acid -> AMP + PPi + tricosanoyl-CoA  (cytosol)
   Genes: ACSL4 or ACSBG1 or ACSL3 or ACSBG2 or SLC27A2 or ACSL1 or ACSL6 or ACSL5
   MetaNetX MNXR158315

41. long-chain-fatty-acid-CoA ligase (lignocerate), EC 6.2.1.3
   ATP + CoA + lignocerate -> AMP + PPi + tetracosanoyl-CoA  (cytosol)
   Genes: ACSL4 or ACSBG1 or ACSL3 or ACSBG2 or SLC27A2 or ACSL1 or ACSL6 or ACSL5
   Rhea 33639; MetaNetX MNXR191031

42. long-chain-fatty-acid-CoA ligase (nervonic acid), EC 6.2.1.3
   ATP + CoA + nervonic acid -> (15Z)-tetracosenoyl-CoA + AMP + PPi  (cytosol)
   Genes: ACSL4 or ACSBG1 or ACSL3 or ACSBG2 or SLC27A2 or ACSL1 or ACSL6 or ACSL5
   MetaNetX MNXR191033

43. long-chain-fatty-acid-CoA ligase (cerotic acid), EC 6.2.1.3
   ATP + cerotic acid + CoA -> AMP + hexacosanoyl-CoA + PPi  (cytosol)
   Genes: ACSL4 or ACSBG1 or ACSL3 or ACSBG2 or SLC27A2 or ACSL1 or ACSL6 or ACSL5
   Rhea 43748; MetaNetX MNXR191035

44. long-chain-fatty-acid-CoA ligase (ximenic acid), EC 6.2.1.3
   ATP + CoA + ximenic acid -> AMP + hexacosenoyl-CoA + PPi  (cytosol)
   Genes: ACSL4 or ACSBG1 or ACSL3 or ACSBG2 or SLC27A2 or ACSL1 or ACSL6 or ACSL5
   MetaNetX MNXR158319

45. long-chain-fatty-acid-CoA ligase (linolenate), EC 6.2.1.3
   ATP + CoA + linolenate -> AMP + linolenoyl-CoA + PPi  (cytosol)
   Genes: ACSL4 or ACSBG1 or ACSL3 or ACSBG2 or SLC27A2 or ACSL1 or ACSL6 or ACSL5
   Rhea 44936; MetaNetX MNXR175545

46. long-chain-fatty-acid-CoA ligase (stearidonic acid), EC 6.2.1.3
   ATP + CoA + stearidonic acid -> (6Z,9Z,12Z,15Z)-octadecatetraenoyl-CoA + AMP + PPi  (cytosol)
   Genes: ACSL4 or ACSBG1 or ACSL3 or ACSBG2 or SLC27A2 or ACSL1 or ACSL6 or ACSL5
   MetaNetX MNXR99179

47. long-chain-fatty-acid-CoA ligase (omega-3-arachidonic acid), EC 6.2.1.3
   ATP + CoA + omega-3-arachidonic acid -> (8Z,11Z,14Z,17Z)-eicosatetraenoyl-CoA + AMP + PPi  (cytosol)
   Genes: ACSL4 or ACSBG1 or ACSL3 or ACSBG2 or SLC27A2 or ACSL1 or ACSL6 or ACSL5
   MetaNetX MNXR99184

48. long-chain-fatty-acid-CoA ligase (EPA), EC 6.2.1.3
   ATP + CoA + EPA -> (5Z,8Z,11Z,14Z,17Z)-eicosapentaenoyl-CoA + AMP + PPi  (cytosol)
   Genes: ACSL4 or ACSBG1 or ACSL3 or ACSBG2 or SLC27A2 or ACSL1 or ACSL6 or ACSL5
   Evidence: PMID 10479480, 9784915, 10479480, 9784915
   Rhea 67848; MetaNetX MNXR191535

49. long-chain-fatty-acid-CoA ligase (DPA), EC 6.2.1.3
   ATP + CoA + DPA -> (7Z,10Z,13Z,16Z,19Z)-docosapentaenoyl-CoA + AMP + PPi  (cytosol)
   Genes: ACSL4 or ACSBG1 or ACSL3 or ACSBG2 or SLC27A2 or ACSL1 or ACSL6 or ACSL5
   MetaNetX MNXR99189

50. long-chain-fatty-acid-CoA ligase ((9Z,12Z,15Z,18Z,21Z)-TPA), EC 6.2.1.3
   (9Z,12Z,15Z,18Z,21Z)-TPA + ATP + CoA -> (9Z,12Z,15Z,18Z,21Z)-tetracosapentaenoyl-CoA + AMP + PPi  (cytosol)
   Genes: ACSL4 or ACSBG1 or ACSL3 or ACSBG2 or SLC27A2 or ACSL1 or ACSL6 or ACSL5
   MetaNetX MNXR99196

51. long-chain-fatty-acid-CoA ligase ((6Z,9Z,12Z,15Z,18Z,21Z)-THA), EC 6.2.1.3
   (6Z,9Z,12Z,15Z,18Z,21Z)-THA + ATP + CoA -> (6Z,9Z,12Z,15Z,18Z,21Z)-tetracosahexaenoyl-CoA + AMP + PPi  (cytosol)
   Genes: ACSL4 or ACSBG1 or ACSL3 or ACSBG2 or SLC27A2 or ACSL1 or ACSL6 or ACSL5
   Evidence: PMID 9784915, 9784915

52. long-chain-fatty-acid-CoA ligase (DHA), EC 6.2.1.3
   ATP + CoA + DHA -> (4Z,7Z,10Z,13Z,16Z,19Z)-docosahexaenoyl-CoA + AMP + PPi  (cytosol)
   Genes: ACSL4 or ACSBG1 or ACSL3 or ACSBG2 or SLC27A2 or ACSL1 or ACSL6 or ACSL5
   Rhea 44932; MetaNetX MNXR168587

53. long-chain-fatty-acid-CoA ligase ((11Z,14Z,17Z)-eicosatrienoic acid), EC 6.2.1.3
   (11Z,14Z,17Z)-eicosatrienoic acid + ATP + CoA -> (11Z,14Z,17Z)-eicosatrienoyl-CoA + AMP + PPi  (cytosol)
   Genes: ACSL4 or ACSBG1 or ACSL3 or ACSBG2 or SLC27A2 or ACSL1 or ACSL6 or ACSL5
   MetaNetX MNXR158332

54. long-chain-fatty-acid-CoA ligase (13,16,19-docosatrienoic acid), EC 6.2.1.3
   13,16,19-docosatrienoic acid + ATP + CoA -> 13,16,19-docosatrienoyl-CoA + AMP + PPi  (cytosol)
   Genes: ACSL4 or ACSBG1 or ACSL3 or ACSBG2 or SLC27A2 or ACSL1 or ACSL6 or ACSL5
   MetaNetX MNXR158334

55. long-chain-fatty-acid-CoA ligase (10,13,16,19-docosatetraenoic acid), EC 6.2.1.3
   10,13,16,19-docosatetraenoic acid + ATP + CoA -> 10,13,16,19-docosatetraenoyl-CoA + AMP + PPi  (cytosol)
   Genes: ACSL4 or ACSBG1 or ACSL3 or ACSBG2 or SLC27A2 or ACSL1 or ACSL6 or ACSL5
   MetaNetX MNXR158337

56. long-chain-fatty-acid-CoA ligase (12,15,18,21-tetracosatetraenoic acid), EC 6.2.1.3
   12,15,18,21-tetracosatetraenoic acid + ATP + CoA -> 12,15,18,21-tetracosatetraenoyl-CoA + AMP + PPi  (cytosol)
   Genes: ACSL4 or ACSBG1 or ACSL3 or ACSBG2 or SLC27A2 or ACSL1 or ACSL6 or ACSL5
   MetaNetX MNXR158340

57. long-chain-fatty-acid-CoA ligase (linoleate), EC 6.2.1.3
   ATP + CoA + linoleate -> AMP + linoleoyl-CoA + PPi  (cytosol)
   Genes: ACSL4 or ACSBG1 or ACSL3 or ACSBG2 or SLC27A2 or ACSL1 or ACSL6 or ACSL5
   Evidence: PMID 8584017
   Rhea 33651; MetaNetX MNXR153482

58. long-chain-fatty-acid-CoA ligase (gamma-linolenate), EC 6.2.1.3
   ATP + CoA + gamma-linolenate -> AMP + gamma-linolenoyl-CoA + PPi  (cytosol)
   Genes: ACSL4 or ACSBG1 or ACSL3 or ACSBG2 or SLC27A2 or ACSL1 or ACSL6 or ACSL5
   Evidence: PMID 8584017
   MetaNetX MNXR191020

59. long-chain-fatty-acid-CoA ligase (dihomo-gamma-linolenate), EC 6.2.1.3
   ATP + CoA + dihomo-gamma-linolenate -> AMP + dihomo-gamma-linolenoyl-CoA + PPi  (cytosol)
   Genes: ACSL4 or ACSBG1 or ACSL3 or ACSBG2 or SLC27A2 or ACSL1 or ACSL6 or ACSL5
   MetaNetX MNXR99182

60. Arachidonate:CoA ligase (AMP-forming), EC 6.2.1.3
   arachidonate + ATP + CoA -> AMP + arachidonoyl-CoA + PPi  (cytosol)
   Genes: ACSL4 or ACSBG1 or ACSL3 or ACSBG2 or SLC27A2 or ACSL1 or ACSL6 or ACSL5
   Evidence: PMID 8584017, 12525535, 11889465
   Rhea 19713; KEGG R01598; MetaNetX MNXR191026

61. long-chain-fatty-acid-CoA ligase (adrenic acid), EC 6.2.1.3
   adrenic acid + ATP + CoA -> (7Z,10Z,13Z,16Z)-docosatetraenoyl-CoA + AMP + PPi  (cytosol)
   Genes: ACSL4 or ACSBG1 or ACSL3 or ACSBG2 or SLC27A2 or ACSL1 or ACSL6 or ACSL5
   MetaNetX MNXR99187

62. long-chain-fatty-acid-CoA ligase ((9Z,12Z,15Z,18Z)-TTA), EC 6.2.1.3
   (9Z,12Z,15Z,18Z)-TTA + ATP + CoA -> (9Z,12Z,15Z,18Z)-tetracosatetraenoyl-CoA + AMP + PPi  (cytosol)
   Genes: ACSL4 or ACSBG1 or ACSL3 or ACSBG2 or SLC27A2 or ACSL1 or ACSL6 or ACSL5
   MetaNetX MNXR204725

63. long-chain-fatty-acid-CoA ligase ((6Z,9Z,12Z,15Z,18Z)-TPA), EC 6.2.1.3
   (6Z,9Z,12Z,15Z,18Z)-TPA + ATP + CoA -> (6Z,9Z,12Z,15Z,18Z)-tetracosapentaenoyl-CoA + AMP + PPi  (cytosol)
   Genes: ACSL4 or ACSBG1 or ACSL3 or ACSBG2 or SLC27A2 or ACSL1 or ACSL6 or ACSL5
   Evidence: PMID 10479480, 9784915, 10479480, 9784915
   MetaNetX MNXR99195

64. long-chain-fatty-acid-CoA ligase ((4Z,7Z,10Z,13Z,16Z)-DPA), EC 6.2.1.3
   (4Z,7Z,10Z,13Z,16Z)-DPA + ATP + CoA -> (4Z,7Z,10Z,13Z,16Z)-docosapentaenoyl-CoA + AMP + PPi  (cytosol)
   Genes: ACSL4 or ACSBG1 or ACSL3 or ACSBG2 or SLC27A2 or ACSL1 or ACSL6 or ACSL5
   MetaNetX MNXR99188

65. long-chain-fatty-acid-CoA ligase ((11Z,14Z)-eicosadienoic acid), EC 6.2.1.3
   (11Z,14Z)-eicosadienoic acid + ATP + CoA -> (11Z,14Z)-eicosadienoyl-CoA + AMP + PPi  (cytosol)
   Genes: ACSL4 or ACSBG1 or ACSL3 or ACSBG2 or SLC27A2 or ACSL1 or ACSL6 or ACSL5
   MetaNetX MNXR158350

66. long-chain-fatty-acid-CoA ligase ((13Z,16Z)-docosadienoic acid), EC 6.2.1.3
   (13Z,16Z)-docosadienoic acid + ATP + CoA -> (13Z,16Z)-docosadienoyl-CoA + AMP + PPi  (cytosol)
   Genes: ACSL4 or ACSBG1 or ACSL3 or ACSBG2 or SLC27A2 or ACSL1 or ACSL6 or ACSL5
   MetaNetX MNXR158351

67. long-chain-fatty-acid-CoA ligase (10,13,16-docosatriynoic acid), EC 6.2.1.3
   (10Z,13Z,16Z)-docosatrienoic acid + ATP + CoA -> 10,13,16-docosatrienoyl-CoA + AMP + PPi  (cytosol)
   Genes: ACSL4 or ACSBG1 or ACSL3 or ACSBG2 or SLC27A2 or ACSL1 or ACSL6 or ACSL5